Organism: Homo sapiens
Category: Metabolic

Summary
A triglyceride (TG, triacylglycerol, TAG, or triacylglyceride) is an ester derived from glycerol and three fatty acids. Triglycerides are the main constituents of body fat in humans and other animals, as well as vegetable fat. They are also present in the blood to enable the bidirectional transference of adipose fat and blood glucose from the liver, and are a major component of human skin oils. (Wikipedia) De novo biosynthesis of triglycerides is also known as the phosphatidic acid pathway, and it is mainly associated with the liver and adipose tissue. All membrane-localized enzymes are coloured dark green in the image. First, dihydroxyacetone phosphate (or glycerone phosphate) from glycolysis is used by the cytosolic enzyme glycerol-3-phosphate dehydrogenase [NAD(+)] to synthesize sn-glycerol 3-phosphate. Second, the mitochondrial outer membrane enzyme glycerol-3-phosphate acyltransferase esterifies an acyl-group to the sn-1 position of sn-glycerol 3-phosphate to form 1-acyl-sn-glycerol 3-phosphate (lysophosphatidic acid or LPA). The next three steps are localized to the endoplasmic reticulum membrane. The enzyme 1-acyl-sn-glycerol-3-phosphate acyltransferase converts LPA into phosphatidic acid (1,2-diacyl-sn-glycerol 3-phosphate) by esterifying an acyl-group to the sn-2 position of the glycerol backbone. Next, magnesium-dependent phosphatidate phosphatase catalyzes the conversion of phosphatidic acid into diacylglycerol. Last, the enzyme diacylglycerol O-acyltransferase synthesizes triacylglycerol from diacylglycerol and a fatty acyl-CoA.

Reactions
1. NADH + Dihydroxyacetone phosphate + Hydrogen Ion => NAD + Glycerol 3-phosphate; catalyst: Glycerol-3-phosphate dehydrogenase [NAD(+)], cytoplasmic (GPD1)
2. Pentadecanoyl-CoA + Glycerol 3-phosphate => Coenzyme A + LPA(15:0/0:0); catalyst: Glycerol-3-phosphate acyltransferase 1, mitochondrial (GPAM)
3. Arachidonyl-CoA + LPA(15:0/0:0) => Coenzyme A + PA(15:0/20:4(5Z,8Z,11Z,14Z)); catalyst: 1-acyl-sn-glycerol-3-phosphate acyltransferase alpha (AGPAT1)
4. Water + PA(15:0/20:4(5Z,8Z,11Z,14Z)) => DG(15:0/20:4(5Z,8Z,11Z,14Z)/0:0) + Phosphate; catalyst: Phosphatidate phosphatase LPIN1 (LPIN1)
5. DG(15:0/20:4(5Z,8Z,11Z,14Z)/0:0) + Docosadienoyl-CoA => Coenzyme A + TG(15:0/20:4(5Z,8Z,11Z,14Z)/22:2(13Z,16Z)); catalyst: Diacylglycerol O-acyltransferase 1 (DGAT1)

Linked pathways
Glycolysis via Dihydroxyacetone phosphate

Proteins
Glycerol-3-phosphate acyltransferase 1, mitochondrial (GPAM, Q9HCL2); Glycerol-3-phosphate dehydrogenase [NAD(+)], cytoplasmic (GPD1, P21695); 1-acyl-sn-glycerol-3-phosphate acyltransferase alpha (AGPAT1, Q99943); Diacylglycerol O-acyltransferase 1 (DGAT1, O75907); Phosphatidate phosphatase LPIN1 (LPIN1, Q14693)

Metabolites
Arachidonyl-CoA; Coenzyme A; DG(15:0/20:4(5Z,8Z,11Z,14Z)/0:0); Dihydroxyacetone phosphate; Docosadienoyl-CoA; Glycerol 3-phosphate; Hydrogen Ion; LPA(15:0/0:0); NAD; NADH; PA(15:0/20:4(5Z,8Z,11Z,14Z)); Pentadecanoyl-CoA; Phosphate; TG(15:0/20:4(5Z,8Z,11Z,14Z)/22:2(13Z,16Z)); Water

References
PMID 18238778, PMID 21873652, PMID 16214399, PMID 8944226, PMID 24549054, PMID 7772607, PMID 14702039, PMID 17974005

Pathway: De Novo Triacylglycerol Biosynthesis TG(15:0/20:4(5Z,8Z,11Z,14Z)/22:2(13Z,16Z)) (SMP0017371, PW018246)